# Cardiolipin Biosynthesis CL(20:3(11Z,14Z,17Z)/20:5(5Z,8Z,11Z,14Z,17Z)/20:3(11Z,14Z,17Z)/22:5(7Z,10Z,13Z,16Z,19Z)) (SMP0337716)

Organism: Mus musculus
Category: Metabolite Pathway / Metabolic

## Description
Cardiolipin (CL) is an important component of the inner mitochondrial membrane where it constitutes about 20% of the total lipid composition. It is essential for the optimal function of numerous enzymes that are involved in mitochondrial energy metabolism (Wikipedia). Cardiolipin biosynthesis occurs mainly in the mitochondria, but there also exists an alternative synthesis route for CDP-diacylglycerol that takes place in the endoplasmic reticulum. This second route may supplement this pathway. All membrane-localized enzymes are coloured dark green in the image. First, dihydroxyacetone phosphate (or glycerone phosphate) from glycolysis is used by the cytosolic enzyme glycerol-3-phosphate dehydrogenase [NAD(+)] to synthesize sn-glycerol 3-phosphate. Second, the mitochondrial outer membrane enzyme glycerol-3-phosphate acyltransferase esterifies an acyl-group to the sn-1 position of sn-glycerol 3-phosphate to form 1-acyl-sn-glycerol 3-phosphate (lysophosphatidic acid or LPA). Third, the enzyme 1-acyl-sn-glycerol-3-phosphate acyltransferase converts LPA into phosphatidic acid (PA or 1,2-diacyl-sn-glycerol 3-phosphate) by esterifying an acyl-group to the sn-2 position of the glycerol backbone. PA is then transferred to the inner mitochondrial membrane to continue cardiolipin synthesis. Fourth, magnesium-dependent phosphatidate cytidylyltransferase catalyzes the conversion of PA into CDP-diacylglycerol. Fifth, CDP-diacylglycerol--glycerol-3-phosphate 3-phosphatidyltransferase synthesizes phosphatidylglycerophosphate (PGP). Sixth, phosphatidylglycerophosphatase and protein-tyrosine phosphatase dephosphorylates PGP to form phosphatidylglycerol (PG). Last, cardiolipin synthase catalyzes the synthesis of cardiolipin by transferring a phosphatidyl group from a second CDP-diacylglycerol to PG. It requires a divalent metal cation cofactor.

## References
PMID 3027100, PMID 3755721, PMID 3015943, PMID 1721057, PMID 16682971, PMID 16141072